bsubtilis (hollowjellyfish0405/GEM-Analysis-gapseq-AlphaGEM-Zebrafish): type I lipoteichoic acid biosynthesis (S. aureus)
Organism: an organism or community that the file does not name
63 reactions and 7 genes.

reaction | equation | compartment | EC | gene rule | PMID
UTP:alpha-D-glucose-1-phosphate uridylyltransferase | UTP + Glucose-1-phosphate <-> PPi + UDP-glucose | cytosol | 2.7.7.64, 2.7.7.9 | sp_O31822_O31822 or sp_P42407_P42407 or sp_Q05852_Q05852 | -
ATP:1,2-diacylglycerol 3-phosphotransferase | ATP + 1,2-Diacyl-sn-glycerol <-> ADP + 1,2-diacyl-sn-glycerol 3-phosphate | cytosol | 2.7.1.107 | sp_O31502_O31502 | -
CTP:phosphatidate cytidyltransferase | CTP + 1,2-diacyl-sn-glycerol 3-phosphate <-> PPi + H+ + CDP-diacylglycerol | cytosol | 2.7.7.41 | sp_O31752_O31752 | -
CDPdiacylglycerol:sn-glycerol-3-phosphate 3-phosphatidyltransferase | Glycerol-3-phosphate + CDP-diacylglycerol <-> CMP + Phosphatidylglycerophosphate | cytosol | 2.7.8.5 | sp_P46322_P46322 | -
Phosphatidylglycerophosphate phosphohydrolase | H2O + Phosphatidylglycerophosphate -> Phosphate + H+ + Phosphatidylglycerol | cytosol | 3.1.3.27 | sp_O34349_O34349 | -
Phosphatidylglycerol phosphate phosphatase (Ecoli) | H2O + Phosphatidylglycerophosphate -> Phosphate + H+ + Phospatidylglycerol (Ecoli) | cytosol | 3.1.3.27 | sp_O34349_O34349 | -
diacylglycerol kinase (n-C12:0) | ATP + 1,2-Diacyl-sn-glycerol didodecanoyl -> ADP + 1,2-didodecanoyl-sn-glycerol 3-phosphate | cytosol | 2.7.1.107 | sp_O31502_O31502 | -
CDP-diacylglycerol synthetase (n-C12:0) | CTP + 1,2-didodecanoyl-sn-glycerol 3-phosphate -> PPi + H+ + CDP-1,2-didodecanoylglycerol | cytosol | 2.7.7.41 | sp_O31752_O31752 | -
Phosphatidylglycerol synthase (n-C12:0) | Glycerol-3-phosphate + CDP-1,2-didodecanoylglycerol -> CMP + Phosphatidylglycerophosphate didodecanoyl | cytosol | 2.7.8.5 | sp_P46322_P46322 | -
phosphatidylglycerol phosphate phosphatase (n-C14:0) | H2O + Phosphatidylglycerophosphate didodecanoyl -> Phosphate + H+ + Phosphatidylglycerol didodecanoyl | cytosol | 3.1.3.27 | sp_O34349_O34349 | -
diacylglycerol kinase (n-C14:0) | ATP + 1,2-Diacyl-sn-glycerol ditetradecanoyl -> ADP + 1,2-ditetradecanoyl-sn-glycerol 3-phosphate | cytosol | 2.7.1.107 | sp_O31502_O31502 | -
CDP-diacylglycerol synthetase (n-C14:0) | CTP + 1,2-ditetradecanoyl-sn-glycerol 3-phosphate -> PPi + H+ + CDP-1,2-ditetradecanoylglycerol | cytosol | 2.7.7.41 | sp_O31752_O31752 | -
Phosphatidylglycerol synthase (n-C14:0) | Glycerol-3-phosphate + CDP-1,2-ditetradecanoylglycerol -> CMP + Phosphatidylglycerophosphate ditetradecanoyl | cytosol | 2.7.8.5 | sp_P46322_P46322 | -
phosphatidylglycerol phosphate phosphatase (n-C14:0) | H2O + Phosphatidylglycerophosphate ditetradecanoyl -> Phosphate + H+ + Phosphatidylglycerol ditetradecanoyl | cytosol | 3.1.3.27 | sp_O34349_O34349 | -
diacylglycerol kinase (n-C14:1) | ATP + 1,2-Diacyl-sn-glycerol ditetradec-7-enoyl -> ADP + 1,2-ditetradec-7-enoyl-sn-glycerol 3-phosphate | cytosol | 2.7.1.107 | sp_O31502_O31502 | -
CDP-diacylglycerol synthetase (n-C14:1) | CTP + 1,2-ditetradec-7-enoyl-sn-glycerol 3-phosphate -> PPi + H+ + CDP-1,2-ditetradec-7-enoylglycerol | cytosol | 2.7.7.41 | sp_O31752_O31752 | -
Phosphatidylglycerol synthase (n-C14:1) | Glycerol-3-phosphate + CDP-1,2-ditetradec-7-enoylglycerol -> CMP + Phosphatidylglycerophosphate ditetradec-7-enoyl | cytosol | 2.7.8.5 | sp_P46322_P46322 | -
phosphatidylglycerol phosphate phosphatase (n-C14:1) | H2O + Phosphatidylglycerophosphate ditetradec-7-enoyl -> Phosphate + H+ + Phosphatidylglycerol ditetradec-7-enoyl | cytosol | 3.1.3.27 | sp_O34349_O34349 | -
diacylglycerol kinase (n-C16:0) | ATP + 1,2-Diacyl-sn-glycerol dihexadecanoyl -> ADP + 1,2-dihexadecanoyl-sn-glycerol 3-phosphate | cytosol | 2.7.1.107 | sp_O31502_O31502 | -
CDP-diacylglycerol synthetase (n-C16:0) | CTP + 1,2-dihexadecanoyl-sn-glycerol 3-phosphate -> PPi + H+ + CDP-1,2-dihexadecanoylglycerol | cytosol | 2.7.7.41 | sp_O31752_O31752 | -
Phosphatidylglycerol synthase (n-C16:0) | Glycerol-3-phosphate + CDP-1,2-dihexadecanoylglycerol -> CMP + Phosphatidylglycerophosphate dihexadecanoyl | cytosol | 2.7.8.5 | sp_P46322_P46322 | -
phosphatidylglycerol phosphate phosphatase (n-C16:0) | H2O + Phosphatidylglycerophosphate dihexadecanoyl -> Phosphate + H+ + Phosphatidylglycerol dihexadecanoyl | cytosol | 3.1.3.27 | sp_O34349_O34349 | -
diacylglycerol kinase (n-C16:1) | ATP + 1,2-Diacyl-sn-glycerol dihexadec-9-enoyl -> ADP + 1,2-dihexadec-9-enoyl-sn-glycerol 3-phosphate | cytosol | 2.7.1.107 | sp_O31502_O31502 | -
CDP-diacylglycerol synthetase (n-C16:1) | CTP + 1,2-dihexadec-9-enoyl-sn-glycerol 3-phosphate -> PPi + H+ + CDP-1,2-dihexadec-9-enoylglycerol | cytosol | 2.7.7.41 | sp_O31752_O31752 | -
Phosphatidylglycerol synthase (n-C16:1) | Glycerol-3-phosphate + CDP-1,2-dihexadec-9-enoylglycerol -> CMP + Phosphatidylglycerophosphate dihexadec-9-enoyl | cytosol | 2.7.8.5 | sp_P46322_P46322 | -
phosphatidylglycerol phosphate phosphatase (n-C16:1) | H2O + Phosphatidylglycerophosphate dihexadec-9-enoyl -> Phosphate + H+ + Phosphatidylglycerol dihexadec-9-enoyl | cytosol | 3.1.3.27 | sp_O34349_O34349 | -
diacylglycerol kinase (n-C18:0) | ATP + 1,2-Diacyl-sn-glycerol dioctadecanoyl -> ADP + 1,2-dioctadecanoyl-sn-glycerol 3-phosphate | cytosol | 2.7.1.107 | sp_O31502_O31502 | -
CDP-diacylglycerol synthetase (n-C18:0) | CTP + 1,2-dioctadecanoyl-sn-glycerol 3-phosphate -> PPi + H+ + CDP-1,2-dioctadecanoylglycerol | cytosol | 2.7.7.41 | sp_O31752_O31752 | -
Phosphatidylglycerol synthase (n-C18:0) | Glycerol-3-phosphate + CDP-1,2-dioctadecanoylglycerol -> CMP + Phosphatidylglycerophosphate dioctadecanoyl | cytosol | 2.7.8.5 | sp_P46322_P46322 | -
phosphatidylglycerol phosphate phosphatase (n-C18:0) | H2O + Phosphatidylglycerophosphate dioctadecanoyl -> Phosphate + H+ + Phosphatidylglycerol dioctadecanoyl | cytosol | 3.1.3.27 | sp_O34349_O34349 | -
diacylglycerol kinase (n-C18:1) | ATP + 1,2-Diacyl-sn-glycerol dioctadec-11-enoyl -> ADP + 1,2-dioctadec-11-enoyl-sn-glycerol 3-phosphate | cytosol | 2.7.1.107 | sp_O31502_O31502 | -
CDP-diacylglycerol synthetase (n-C18:1) | CTP + 1,2-dioctadec-11-enoyl-sn-glycerol 3-phosphate -> PPi + H+ + CDP-1,2-dioctadec-11-enoylglycerol | cytosol | 2.7.7.41 | sp_O31752_O31752 | -
Phosphatidylglycerol synthase (n-C18:1) | Glycerol-3-phosphate + CDP-1,2-dioctadec-11-enoylglycerol -> CMP + Phosphatidylglycerophosphate dioctadec-11-enoyl | cytosol | 2.7.8.5 | sp_P46322_P46322 | -
phosphatidylglycerol phosphate phosphatase (n-C18:1) | H2O + Phosphatidylglycerophosphate dioctadec-11-enoyl -> Phosphate + H+ + Phosphatidylglycerol dioctadec-11-enoyl | cytosol | 3.1.3.27 | sp_O34349_O34349 | -
isoheptadecanoyl-Diacylglycerol kinase | ATP + 1,2-Diisoheptadecanoyl-sn-glycerol -> ADP + 1,2-diisoheptadecanoyl-sn-glycerol 3-phosphate | cytosol | 2.7.1.107 | sp_O31502_O31502 | -
isoheptadecanoyl-phosphatidate cytidylyltransferase | CTP + 1,2-diisoheptadecanoyl-sn-glycerol 3-phosphate <-> PPi + H+ + CDP-1,2-diisoheptadecanoylglycerol | cytosol | 2.7.7.41 | sp_O31752_O31752 | -
isoheptadecanoyl-CDPdiacylglycerol:sn-glycerol-3-phosphate 3-phosphatidyltransferase | Glycerol-3-phosphate + CDP-1,2-diisoheptadecanoylglycerol <-> CMP + Diisoheptadecanoylphosphatidylglycerophosphate | cytosol | 2.7.8.5 | sp_P46322_P46322 | -
isoheptadecanoyl-Phosphatidylglycerophosphate phosphohydrolase | H2O + Diisoheptadecanoylphosphatidylglycerophosphate -> Phosphate + H+ + Diisoheptadecanoylphosphatidylglycerol | cytosol | 3.1.3.27 | sp_O34349_O34349 | -
anteisoheptadecanoyl-Diacylglycerol kinase | ATP + 1,2-Dianteisoheptadecanoyl-sn-glycerol -> ADP + 1,2-dianteisoheptadecanoyl-sn-glycerol 3-phosphate | cytosol | 2.7.1.107 | sp_O31502_O31502 | -
anteisoheptadecanoyl-phosphatidate cytidylyltransferase | CTP + 1,2-dianteisoheptadecanoyl-sn-glycerol 3-phosphate <-> PPi + H+ + CDP-1,2-dianteisoheptadecanoylglycerol | cytosol | 2.7.7.41 | sp_O31752_O31752 | -
anteisoheptadecanoyl-CDPdiacylglycerol:sn-glycerol-3-phosphate 3-phosphatidyltransferase | Glycerol-3-phosphate + CDP-1,2-dianteisoheptadecanoylglycerol <-> CMP + Dianteisoheptadecanoylphosphatidylglycerophosphate | cytosol | 2.7.8.5 | sp_P46322_P46322 | -
anteisoheptadecanoyl-Phosphatidylglycerophosphate phosphohydrolase | H2O + Dianteisoheptadecanoylphosphatidylglycerophosphate -> Phosphate + H+ + Dianteisoheptadecanoylphosphatidylglycerol | cytosol | 3.1.3.27 | sp_O34349_O34349 | -
isotetradecanoyl-Diacylglycerol kinase | ATP + 1,2-Diisotetradecanoyl-sn-glycerol -> ADP + 1,2-diisotetradecanoyl-sn-glycerol 3-phosphate | cytosol | 2.7.1.107 | sp_O31502_O31502 | -
isotetradecanoyl-phosphatidate cytidylyltransferase | CTP + 1,2-diisotetradecanoyl-sn-glycerol 3-phosphate <-> PPi + H+ + CDP-1,2-diisotetradecanoylglycerol | cytosol | 2.7.7.41 | sp_O31752_O31752 | -
isotetradecanoyl-CDPdiacylglycerol:sn-glycerol-3-phosphate 3-phosphatidyltransferase | Glycerol-3-phosphate + CDP-1,2-diisotetradecanoylglycerol <-> CMP + Diisotetradecanoylphosphatidylglycerophosphate | cytosol | 2.7.8.5 | sp_P46322_P46322 | -
isotetradecanoyl-Phosphatidylglycerophosphate phosphohydrolase | H2O + Diisotetradecanoylphosphatidylglycerophosphate -> Phosphate + H+ + Diisotetradecanoylphosphatidylglycerol | cytosol | 3.1.3.27 | sp_O34349_O34349 | -
isopentadecanoyl-Diacylglycerol kinase | ATP + 1,2-Diisopentadecanoyl-sn-glycerol -> ADP + 1,2-diisopentadecanoyl-sn-glycerol 3-phosphate | cytosol | 2.7.1.107 | sp_O31502_O31502 | -
isopentadecanoyl-phosphatidate cytidylyltransferase | CTP + 1,2-diisopentadecanoyl-sn-glycerol 3-phosphate <-> PPi + H+ + CDP-1,2-diisopentadecanoylglycerol | cytosol | 2.7.7.41 | sp_O31752_O31752 | -
isopentadecanoyl-CDPdiacylglycerol:sn-glycerol-3-phosphate 3-phosphatidyltransferase | Glycerol-3-phosphate + CDP-1,2-diisopentadecanoylglycerol <-> CMP + Diisopentadecanoylphosphatidylglycerophosphate | cytosol | 2.7.8.5 | sp_P46322_P46322 | -
isopentadecanoyl-Phosphatidylglycerophosphate phosphohydrolase | H2O + Diisopentadecanoylphosphatidylglycerophosphate -> Phosphate + H+ + Diisopentadecanoylphosphatidylglycerol | cytosol | 3.1.3.27 | sp_O34349_O34349 | -
anteisopentadecanoyl-Diacylglycerol kinase | ATP + 1,2-Dianteisopentadecanoyl-sn-glycerol -> ADP + 1,2-dianteisopentadecanoyl-sn-glycerol 3-phosphate | cytosol | 2.7.1.107 | sp_O31502_O31502 | -
anteisopentadecanoyl-phosphatidate cytidylyltransferase | CTP + 1,2-dianteisopentadecanoyl-sn-glycerol 3-phosphate <-> PPi + H+ + CDP-1,2-dianteisopentadecanoylglycerol | cytosol | 2.7.7.41 | sp_O31752_O31752 | -
anteisopentadecanoyl-CDPdiacylglycerol:sn-glycerol-3-phosphate 3-phosphatidyltransferase | Glycerol-3-phosphate + CDP-1,2-dianteisopentadecanoylglycerol <-> CMP + Dianteisopentadecanoylphosphatidylglycerophosphate | cytosol | 2.7.8.5 | sp_P46322_P46322 | -
anteisopentadecanoyl-Phosphatidylglycerophosphate phosphohydrolase | H2O + Dianteisopentadecanoylphosphatidylglycerophosphate -> Phosphate + H+ + Dianteisopentadecanoylphosphatidylglycerol | cytosol | 3.1.3.27 | sp_O34349_O34349 | -
isohexadecanoyl-Diacylglycerol kinase | ATP + 1,2-Diisohexadecanoyl-sn-glycerol -> ADP + 1,2-diisohexadecanoyl-sn-glycerol 3-phosphate | cytosol | 2.7.1.107 | sp_O31502_O31502 | -
isohexadecanoyl-phosphatidate cytidylyltransferase | CTP + 1,2-diisohexadecanoyl-sn-glycerol 3-phosphate <-> PPi + H+ + CDP-1,2-diisohexadecanoylglycerol | cytosol | 2.7.7.41 | sp_O31752_O31752 | -
isohexadecanoyl-CDPdiacylglycerol:sn-glycerol-3-phosphate 3-phosphatidyltransferase | Glycerol-3-phosphate + CDP-1,2-diisohexadecanoylglycerol <-> CMP + Diisohexadecanoylphosphatidylglycerophosphate | cytosol | 2.7.8.5 | sp_P46322_P46322 | -
isohexadecanoyl-Phosphatidylglycerophosphate phosphohydrolase | H2O + Diisohexadecanoylphosphatidylglycerophosphate -> Phosphate + H+ + Diisohexadecanoylphosphatidylglycerol | cytosol | 3.1.3.27 | sp_O34349_O34349 | -
CDP-2-O-(3'-hydroxy)geranyl-3-O-geranyl-sn-glycerol synthase | CTP + 2-O-(3’-hydroxy)geranyl-3-O-geranyl-sn-glycerol -> PPi + CDP-2-O-(3’-hydroxy)geranyl-3-O-geranyl-sn-glycerol | cytosol | 2.7.7.41 | sp_O31752_O31752 | -
PGP phosphatase | H2O + phosphatidylglycerolphosphate (1-oleoyl, 2-palmitoyl) -> Phosphate + (2S)-2,3-dihydroxypropyl (2R)-2-(hexadecanoyloxy)-3-[(9Z)-octadec-9-enoyloxy]propyl phosphate | cytosol | 3.1.3.27 | sp_O34349_O34349 | -
phosphatidylglycerol phosphatase | H2O + phosphatidylglycerolphosphate (1,2-di-stearoyl) -> Phosphate + phosphatidylglycerol (dioctadecanoyl, n-C18:0) | cytosol | 3.1.3.27 | sp_O34349_O34349 | -
phosphatidylglycerol phosphatase | H2O + 1,2-dipalmitoyl-phosphatidylglycerol-phosphate -> Phosphate + (2R)-2,3-bis(hexadecanoyloxy)propyl (2S)-2,3-dihydroxypropyl phosphate | cytosol | 3.1.3.27 | sp_O34349_O34349 | -
phosphatidylglycerol phosphatase | H2O + Phosphatidylglycerophosphate (dihexadec-9-enoyl, n-C16:1) -> Phosphate + phosphatidylglycerol (dihexadec-9-enoyl, n-C16:1) | cytosol | 3.1.3.27 | sp_O34349_O34349 | -